38289.55 (emmamglass/Bacterial_Pathogens_GENRE_Database): Tyrosine metabolism
Organism: Corynebacterium jeikeium
5 reactions and 5 genes.
The model file names no subsystems; reactions are grouped by the subsystem or pathway that their identifiers have in BiGG, VMH, KEGG or MetaCyc, so a group may be only a fragment of its pathway.
The model names genes by KEGG entries, such as ret:RHE_CH00460. These are probably homologs, not this organism's own genes.

- 3,4-Dihydroxymandelaldehyde + NADH + H+ <=> 3,4-Dihydroxyphenylethyleneglycol + NAD in the cytosol. 3,4-Dihydroxyphenylglycolaldehyde Reductase (EC 1.1.1.1), encoded by ret:RHE_CH00460 or nzo:SAMEA4504057_0298.
- 5-Carboxy-2-oxohept-3-enedioate + H+ => 2-Hydroxyhepta-2,4-dienedioate + CO2 in the cytosol. 5-Oxopent-3-ene-1,2,5-tricarboxylate carboxy-lyase (EC 4.1.1.68), encoded by sti:Sthe_2803.
- 2-Oxohept-3-enedioate <=> 2-Hydroxyhepta-2,4-dienedioate in the cytosol. rxn02885 (EC 5.3.2.M1, 5.3.3.-), encoded by sti:Sthe_2803.
- L-Dopa + O2 => 4-(L-Alanin-3-yl)-2-hydroxy-cis,cis-muconate 6-semialdehyde + H+ in the cytosol. 3,4-Dihydroxy-L-Phenylalanine:Oxygen 4,5-Oxidoreductase (Recyclizing) (EC 1.13.11.-, 1.13.11.29), encoded by mtv:RVBD_0781.
- 3-Fumarylpyruvate + H2O => Pyruvate + H+ + Fumarate in the cytosol. 3-Fumarylpyruvate Fumarylhydrolase (EC 3.7.1.-, 3.7.1.20, 3.7.1.5), encoded by coa:DR71_1030.